A KEGG organism pathway
Organism: Streptococcus pneumoniae SPNA45 (serotype 3) (Prokaryotes > Bacteria > Bacilli > Streptococcus)
Projected from a reference pathway through KEGG orthologs, so not all of it need apply to this organism.

## Reaction sequence 1
(1) Acetyl-CoA <=> Acetyl phosphate. Acetyl-CoA + Orthophosphate <=> CoA + Acetyl phosphate (R00230, EC 2.3.1.8). Catalysed by phosphate acetyltransferase: pta (SPNA45_01393).
(2) Acetyl phosphate <=> Acetate. ATP + Acetate <=> ADP + Acetyl phosphate (R00315, EC 2.7.2.1). Catalysed by acetate kinase: ackA (SPNA45_00178).

## Further reactions
- L-Alanine <=> Pyruvate. L-Alanine + NAD+ + H2O <=> Pyruvate + Ammonia + NADH + H+ (R00396, EC 1.4.1.1). Catalysed by alanine dehydrogenase: SPNA45_01251.

This pathway is Taurine and hypotaurine metabolism - Streptococcus pneumoniae SPNA45 (serotype 3).
KEGG pathway snu00430
Class: Metabolism > Metabolism of other amino acids

## Modules complete in this genome
- Phosphate acetyltransferase-acetate kinase pathway, acetyl-CoA => acetate (M00579)
